A KEGG organism pathway
Organism: Solibacillus silvestris DSM 12223 (Prokaryotes > Bacteria > Bacilli > Solibacillus) (part 3 of 3)
Projected from a reference pathway through KEGG orthologs, so not all of it need apply to this organism.

Further reactions
* L-Proline <=> (S)-1-Pyrroline-5-carboxylate. L-Proline + Quinone <=> (S)-1-Pyrroline-5-carboxylate + Hydroquinone (R01253, EC 1.5.5.2). Catalysed by proline dehydrogenase: SOLI23_16150, SOLI23_16500.
* ATP + Glycerol <=> ADP + sn-Glycerol 3-phosphate (R00847, EC 2.7.1.30). Catalysed by glycerol kinase: glpK (SOLI23_09450), glpK (SOLI23_10310).
* Links D-Glyceraldehyde and D-Glycerate. D-Glyceraldehyde + NAD+ + H2O <=> D-Glycerate + NADH + H+ (R01752, EC 1.2.1.3). Catalysed by aldehyde dehydrogenase (NAD+): SOLI23_02560, SOLI23_06025, SOLI23_09390, SOLI23_10005.
* CDP-diacylglycerol <=> Phosphatidylserine. CDP-diacylglycerol + L-Serine <=> CMP + Phosphatidylserine (R01800, EC 2.7.8.8). Catalysed by CDP-diacylglycerol---serine O-phosphatidyltransferase: SOLI23_07210, SOLI23_11170.
* Phosphatidylserine <=> Phosphatidylethanolamine. Phosphatidylserine <=> Phosphatidylethanolamine + CO2 (R02055, EC 4.1.1.65). Catalysed by phosphatidylserine decarboxylase: SOLI23_11165.
* Phosphatidate <=> CDP-diacylglycerol. CTP + Phosphatidate <=> Diphosphate + CDP-diacylglycerol (R01799, EC 2.7.7.41). Catalysed by phosphatidate cytidylyltransferase: SOLI23_03760.
* Phosphatidate <=> 1-Acyl-sn-glycerol 3-phosphate. Phosphatidate + CoA <=> 1-Acyl-sn-glycerol 3-phosphate + Acyl-CoA (R02241, EC 2.3.1.51). Catalysed by 1-acyl-sn-glycerol-3-phosphate acyltransferase: SOLI23_17035.
* 1,2-Diacyl-sn-glycerol <=> Phosphatidate. ATP + 1,2-Diacyl-sn-glycerol <=> ADP + Phosphatidate (R02240, EC 2.7.1.107). Catalysed by diacylglycerol kinase (ATP): SOLI23_16105.
* ADP <=> ATP. ATP + NDP <=> ADP + Nucleoside triphosphate (R00331, EC 2.7.4.6). Catalysed by nucleoside-diphosphate kinase: SOLI23_05000.
* L-Ornithine <=> L-Glutamate 5-semialdehyde. L-Ornithine + 2-Oxoglutarate <=> L-Glutamate 5-semialdehyde + L-Glutamate (R00667, EC 2.6.1.13). Catalysed by ornithine--oxo-acid transaminase: rocD (SOLI23_00170).
* L-Glutamate 5-semialdehyde <=> L-Glutamyl 5-phosphate. L-Glutamate 5-semialdehyde + Orthophosphate + NADP+ <=> L-Glutamyl 5-phosphate + NADPH + H+ (R03313, EC 1.2.1.41). Catalysed by glutamate-5-semialdehyde dehydrogenase: proA (SOLI23_05645).
* N-Acetyl-L-glutamate 5-semialdehyde <=> N-Acetyl-L-glutamate 5-phosphate. N-Acetyl-L-glutamate 5-semialdehyde + Orthophosphate + NADP+ <=> N-Acetyl-L-glutamate 5-phosphate + NADPH + H+ (R03443, EC 1.2.1.38). Catalysed by N-acetyl-gamma-glutamyl-phosphate reductase: SOLI23_12535.
* sn-Glycerol 3-phosphate <=> Glycerone phosphate. sn-Glycerol 3-phosphate + NAD+ <=> Glycerone phosphate + NADH + H+ (R00842, EC 1.1.1.94). Catalysed by glycerol-3-phosphate dehydrogenase (NAD(P)+): gpsA (SOLI23_04950).
* sn-Glycerol 3-phosphate <=> Glycerone phosphate. sn-Glycerol 3-phosphate + NADP+ <=> Glycerone phosphate + NADPH + H+ (R00844, EC 1.1.1.94). Catalysed by glycerol-3-phosphate dehydrogenase (NAD(P)+): gpsA.
* sn-Glycerol 3-phosphate <=> Glycerone phosphate. sn-Glycerol 3-phosphate + FAD <=> Glycerone phosphate + FADH2 (R00848, EC 1.1.5.3). Catalysed by glycerol-3-phosphate dehydrogenase: SOLI23_09465, SOLI23_10320.
* sn-Glycerol 3-phosphate <=> 1-Acyl-sn-glycerol 3-phosphate. Acyl phosphate + sn-Glycerol 3-phosphate <=> 1-Acyl-sn-glycerol 3-phosphate + Orthophosphate (R12241, EC 2.3.1.275). Catalysed by acyl phosphate:glycerol-3-phosphate acyltransferase: SOLI23_00875, SOLI23_07775.
* D-Ribulose 5-phosphate <=> D-Xylulose 5-phosphate (R01529, EC 5.1.3.1). Catalysed by ribulose-phosphate 3-epimerase: SOLI23_03330.
* 2-Polyprenyl-6-methoxy-1,4-benzoquinone <=> 2-Polyprenyl-3-methyl-6-methoxy-1,4-benzoquinone. 2-Polyprenyl-6-methoxy-1,4-benzoquinone + S-Adenosyl-L-methionine <=> 2-Polyprenyl-3-methyl-6-methoxy-1,4-benzoquinone + S-Adenosyl-L-homocysteine (R08774). Catalysed by demethylmenaquinone methyltransferase / 2-methoxy-6-polyprenyl-1,4-benzoquinol methylase: SOLI23_04990.
* D-Fructose 6-phosphate <=> D-Fructose 1,6-bisphosphate. ATP + D-Fructose 6-phosphate <=> ADP + D-Fructose 1,6-bisphosphate (R00756, EC 2.7.1.11). Catalysed by 6-phosphofructokinase 1: SOLI23_12370.
* D-Fructose 1,6-bisphosphate <=> Glycerone phosphate + D-Glyceraldehyde 3-phosphate (R01068, EC 4.1.2.13). Catalysed by fructose-bisphosphate aldolase, class II: SOLI23_01445.
* D-Glyceraldehyde 3-phosphate <=> Glycerone phosphate (R01015, EC 5.3.1.1). Catalysed by triosephosphate isomerase (TIM): tpiA (SOLI23_14830).
* D-Glyceraldehyde 3-phosphate <=> 3-Phospho-D-glyceroyl phosphate. D-Glyceraldehyde 3-phosphate + Orthophosphate + NAD+ <=> 3-Phospho-D-glyceroyl phosphate + NADH + H+ (R01061, EC 1.2.1.12, 1.2.1.59). Catalysed by glyceraldehyde 3-phosphate dehydrogenase (phosphorylating): SOLI23_14840; glyceraldehyde-3-phosphate dehydrogenase (NAD(P)+) (phosphorylating): SOLI23_12280.
* D-Glyceraldehyde 3-phosphate <=> 3-Phospho-D-glyceroyl phosphate. D-Glyceraldehyde 3-phosphate + Orthophosphate + NADP+ <=> 3-Phospho-D-glyceroyl phosphate + NADPH + H+ (R01063, EC 1.2.1.59). Catalysed by glyceraldehyde-3-phosphate dehydrogenase (NAD(P)+) (phosphorylating): SOLI23_12280.
* D-Glyceraldehyde 3-phosphate + D-Fructose 6-phosphate <=> D-Erythrose 4-phosphate + D-Xylulose 5-phosphate. D-Fructose 6-phosphate + D-Glyceraldehyde 3-phosphate <=> D-Erythrose 4-phosphate + D-Xylulose 5-phosphate (R01067, EC 2.2.1.1). Catalysed by transketolase: SOLI23_10965.
* D-Glyceraldehyde 3-phosphate + Sedoheptulose 7-phosphate <=> D-Xylulose 5-phosphate + D-Ribose 5-phosphate. Sedoheptulose 7-phosphate + D-Glyceraldehyde 3-phosphate <=> D-Ribose 5-phosphate + D-Xylulose 5-phosphate (R01641, EC 2.2.1.1). Catalysed by transketolase: SOLI23_10965.
* D-Ribose 5-phosphate <=> 5-Phospho-alpha-D-ribose 1-diphosphate. ATP + D-Ribose 5-phosphate <=> AMP + 5-Phospho-alpha-D-ribose 1-diphosphate (R01049, EC 2.7.6.1). Catalysed by ribose-phosphate pyrophosphokinase: SOLI23_18715.
* D-Ribose 5-phosphate <=> D-Ribulose 5-phosphate (R01056, EC 5.3.1.6). Catalysed by ribose 5-phosphate isomerase B: SOLI23_01520.
* D-Glyceraldehyde 3-phosphate + Sedoheptulose 7-phosphate <=> D-Erythrose 4-phosphate + D-Fructose 6-phosphate. Sedoheptulose 7-phosphate + D-Glyceraldehyde 3-phosphate <=> D-Erythrose 4-phosphate + D-Fructose 6-phosphate (R08575, EC 2.2.1.2). Catalysed by transaldolase: SOLI23_01450.
* D-Fructose 6-phosphate <=> D-Fructose 1,6-bisphosphate. D-Fructose 1,6-bisphosphate + H2O <=> D-Fructose 6-phosphate + Orthophosphate (R00762, EC 3.1.3.11). Catalysed by fructose-1,6-bisphosphatase II: glpX (SOLI23_01460).
* L-2-Aminoadipate <=> 2-Oxoadipate. L-2-Aminoadipate + 2-Oxoglutarate <=> 2-Oxoadipate + L-Glutamate (R01939, EC 2.6.1.39). Catalysed by 2-aminoadipate transaminase: SOLI23_00960.
* 2-Oxoadipate <=> Glutaryl-CoA. 2-Oxoadipate + CoA + NAD+ <=> Glutaryl-CoA + CO2 + NADH + H+ (R01933, EC 1.2.1.-). Catalysed by dihydrolipoyl dehydrogenase: SOLI23_02810, SOLI23_05145, SOLI23_10215; 2-oxoglutarate dehydrogenase E2 component (dihydrolipoamide succinyltransferase): SOLI23_08180.
* Indole <=> L-Tryptophan. L-Serine + Indole <=> L-Tryptophan + H2O (R00674, EC 4.2.1.20). Catalysed by tryptophan synthase alpha chain: SOLI23_01165; tryptophan synthase beta chain: SOLI23_01170.
* 2,3,4,5-Tetrahydrodipicolinate <=> N-Acetyl-L-2-amino-6-oxopimelate. 2,3,4,5-Tetrahydrodipicolinate + Acetyl-CoA + H2O <=> N-Acetyl-L-2-amino-6-oxopimelate + CoA (R04364, EC 2.3.1.89). Catalysed by tetrahydrodipicolinate N-acetyltransferase: SOLI23_02710.
* meso-2,6-Diaminoheptanedioate <=> L-2-Amino-6-oxoheptanedioate. meso-2,6-Diaminoheptanedioate + NADP+ + H2O <=> L-2-Amino-6-oxoheptanedioate + Ammonia + NADPH + H+ (R02755, EC 1.4.1.16). Catalysed by diaminopimelate dehydrogenase: SOLI23_07585.
* L-Arginine <=> Urea + L-Ornithine. L-Arginine + H2O <=> L-Ornithine + Urea (R00551, EC 3.5.3.1). Catalysed by arginase: SOLI23_17430.
* L-Arginine <=> Agmatine. L-Arginine <=> Agmatine + CO2 (R00566, EC 4.1.1.19). Catalysed by arginine decarboxylase: SOLI23_02830.
* Agmatine <=> Putrescine. Agmatine + H2O <=> Putrescine + Urea (R01157, EC 3.5.3.11). Catalysed by agmatinase: SOLI23_01325.
* Agmatine <=> N1-[(S)-3-amino-3-carboxypropyl]agmatine. N1-[(S)-3-amino-3-carboxypropyl]agmatine + NADP+ + H2O <=> Agmatine + L-Aspartate 4-semialdehyde + NADPH + H+ (R13291, EC 1.5.1.55). Catalysed by carboxyaminopropylagmatine dehydrogenase: SOLI23_11570.
* N1-[(S)-3-amino-3-carboxypropyl]agmatine <=> N1-(3-Aminopropyl)agmatine. N1-[(S)-3-amino-3-carboxypropyl]agmatine <=> N1-(3-Aminopropyl)agmatine + CO2 (R13284, EC 4.1.1.127). Catalysed by carboxyaminopropylagmatine decarboxylase: SOLI23_11575.
* Propanoyl-CoA <=> (S)-Methylmalonyl-CoA. ATP + Propanoyl-CoA + HCO3- <=> ADP + Orthophosphate + (S)-Methylmalonyl-CoA (R01859, EC 6.4.1.3). Catalysed by propionyl-CoA carboxylase beta subunit: SOLI23_10165.
* Prephenate <=> 3-(4-Hydroxyphenyl)pyruvate. Prephenate + NAD+ <=> 3-(4-Hydroxyphenyl)pyruvate + CO2 + NADH + H+ (R01728, EC 1.3.1.12). Catalysed by prephenate dehydrogenase: SOLI23_05045.
* Isocitrate <=> Oxalosuccinate. Isocitrate + NADP+ <=> Oxalosuccinate + NADPH + H+ (R01899, EC 1.1.1.42). Catalysed by isocitrate dehydrogenase: SOLI23_12345.
* Oxalosuccinate <=> 2-Oxoglutarate. Oxalosuccinate <=> 2-Oxoglutarate + CO2 (R00268, EC 1.1.1.42). Catalysed by isocitrate dehydrogenase: SOLI23_12345.
* (S)-Malate <=> Oxaloacetate. (S)-Malate + Quinone <=> Oxaloacetate + Hydroquinone (R00361, EC 1.1.5.4). Catalysed by malate dehydrogenase (quinone): SOLI23_17990.
* (S)-Malate <=> Fumarate. (S)-Malate <=> Fumarate + H2O (R01082, EC 4.2.1.2). Catalysed by fumarate hydratase, class I: SOLI23_15610; fumarate hydratase, class II: SOLI23_00155.
* D-Glucose 1-phosphate <=> alpha-D-Glucose 6-phosphate (R00959, EC 5.4.2.2). Catalysed by phosphoglucomutase: SOLI23_03990.
* D-Glucose 1-phosphate <=> D-Glucose 6-phosphate (R08639, EC 5.4.2.2). Catalysed by phosphoglucomutase: SOLI23_03990.
* D-Glucose 6-phosphate <=> D-Glucose. ATP + D-Glucose <=> ADP + D-Glucose 6-phosphate (R00299, EC 2.7.1.2). Catalysed by glucokinase: SOLI23_16170.
* D-Glucono-1,5-lactone <=> D-Gluconic acid. D-Glucono-1,5-lactone + H2O <=> D-Gluconic acid (R01519, EC 3.1.1.17). Catalysed by gluconolactonase: SOLI23_01005.
* 1D-myo-Inositol 3-phosphate <=> myo-Inositol. 1D-myo-Inositol 3-phosphate + H2O <=> myo-Inositol + Orthophosphate (R01187, EC 3.1.3.25). Catalysed by myo-inositol-1(or 4)-monophosphatase: SOLI23_02855.
* L-Homoserine <=> O-Succinyl-L-homoserine. Succinyl-CoA + L-Homoserine <=> CoA + O-Succinyl-L-homoserine (R01777, EC 2.3.1.46). Catalysed by homoserine O-succinyltransferase/O-acetyltransferase: SOLI23_07755.
* O-Succinyl-L-homoserine <=> Succinate + L-Cystathionine. O-Succinyl-L-homoserine + L-Cysteine <=> L-Cystathionine + Succinate (R03260, EC 2.5.1.48). Catalysed by cystathionine gamma-synthase: SOLI23_08535.
* Succinate <=> Succinyl-CoA. ATP + Succinate + CoA <=> ADP + Orthophosphate + Succinyl-CoA (R00405, EC 6.2.1.5). Catalysed by succinyl-CoA synthetase alpha subunit: SOLI23_03520; succinyl-CoA synthetase beta subunit: sucC (SOLI23_03515).
* Succinate <=> Fumarate. Quinone + Succinate <=> Hydroquinone + Fumarate (R02164, EC 1.3.5.1). Catalysed by succinate dehydrogenase flavoprotein subunit: sdhA (SOLI23_12000); succinate dehydrogenase iron-sulfur subunit: sdhB (SOLI23_11995); succinate dehydrogenase cytochrome b subunit: SOLI23_12005.
* Succinate <=> Succinyl-CoA. Succinyl-CoA + Acetate <=> Acetyl-CoA + Succinate (R10343, EC 2.8.3.18). Catalysed by succinyl-CoA:acetate CoA-transferase: SOLI23_07680, SOLI23_16820.
* L-Threonine <=> 2-Oxobutanoate. L-Threonine <=> 2-Oxobutanoate + Ammonia (R00996, EC 4.3.1.19). Catalysed by threonine dehydratase: SOLI23_01215, SOLI23_06995.
* Penicillin <=> 6-Aminopenicillanate. Penicillin + H2O <=> Carboxylate + 6-Aminopenicillanate (R02170, EC 3.5.1.11). Catalysed by penicillin G amidase: SOLI23_16855.
* Fe-coproporphyrin III <=> Coproporphyrin III. Fe-coproporphyrin III + 2 H+ <=> Coproporphyrin III + Fe2+ (R11329, EC 4.99.1.9). Catalysed by protoporphyrin/coproporphyrin ferrochelatase: SOLI23_15135.
* Aminofructose 6-phosphate <=> Iminoerythrose 4-phosphate. Aminofructose 6-phosphate + D-Ribose 5-phosphate <=> Iminoerythrose 4-phosphate + Sedoheptulose 7-phosphate (R06590, EC 2.2.1.1). Catalysed by transketolase: SOLI23_10965.
* 4,4'-Diaponeurosporene <=> 4,4'-Diaponeurosporenic acid. 4,4'-Diaponeurosporene + 3 Reduced acceptor + 3 Oxygen <=> 4,4'-Diaponeurosporenic acid + 3 Acceptor + 4 H2O (R07654). Catalysed by diapolycopene oxygenase: SOLI23_19230.
* 4,4'-Diaponeurosporene <=> 4,4'-Diapolycopene. 4,4'-Diaponeurosporene + FAD <=> 4,4'-Diapolycopene + FADH2 (R09746, EC 1.3.8.2). Catalysed by 4,4'-diapophytoene desaturase: SOLI23_04160.
* 4,4'-Diapolycopene <=> 4,4'-Diapolycopenedial. 4,4'-Diapolycopene + 4 Reduced acceptor + 4 Oxygen <=> 4,4'-Diapolycopenedial + 4 Acceptor + 6 H2O (R09671, EC 1.14.99.44). Catalysed by diapolycopene oxygenase: SOLI23_19230.
* AMP <=> ADP. ATP + AMP <=> 2 ADP (R00127, EC 2.7.4.3). Catalysed by adenylate kinase: SOLI23_17595.
* IMP <=> 1-(5'-Phosphoribosyl)-5-formamido-4-imidazolecarboxamide. IMP + H2O <=> 1-(5'-Phosphoribosyl)-5-formamido-4-imidazolecarboxamide (R01127, EC 3.5.4.10). Catalysed by phosphoribosylaminoimidazolecarboxamide formyltransferase / IMP cyclohydrolase: purH (SOLI23_16335).
* IMP <=> Xanthosine 5'-phosphate. IMP + NAD+ + H2O <=> Xanthosine 5'-phosphate + NADH + H+ (R01130, EC 1.1.1.205). Catalysed by IMP dehydrogenase: SOLI23_18345.
* Xanthosine 5'-phosphate <=> Xanthine. Xanthosine 5'-phosphate + Diphosphate <=> Xanthine + 5-Phospho-alpha-D-ribose 1-diphosphate (R02142, EC 2.4.2.22, 2.4.2.8). Catalysed by hypoxanthine phosphoribosyltransferase: SOLI23_18815; xanthine phosphoribosyltransferase: SOLI23_00070.
* Xanthosine <=> Xanthine. Xanthosine + Orthophosphate <=> Xanthine + alpha-D-Ribose 1-phosphate (R02297, EC 2.4.2.1). Catalysed by purine-nucleoside phosphorylase: SOLI23_08250.
* L-Asparagine <=> L-Aspartate. L-Asparagine + H2O <=> L-Aspartate + Ammonia (R00485, EC 3.5.1.1). Catalysed by L-asparaginase: SOLI23_04910.
* L-Asparagine <=> L-Aspartate. ATP + L-Aspartate + L-Glutamine + H2O <=> AMP + Diphosphate + L-Asparagine + L-Glutamate (R00578, EC 6.3.5.4). Catalysed by asparagine synthase (glutamine-hydrolysing): SOLI23_18355.
* Ethanol <=> Acetaldehyde. Ethanol + NAD+ <=> Acetaldehyde + NADH + H+ (R00754, EC 1.1.1.1). Catalysed by S-(hydroxymethyl)glutathione dehydrogenase / alcohol dehydrogenase: SOLI23_07300, SOLI23_18015; alcohol dehydrogenase, propanol-preferring: SOLI23_09385, SOLI23_16020.
* 5-Phosphoribosylamine <=> 5-Phospho-alpha-D-ribose 1-diphosphate. 5-Phosphoribosylamine + Diphosphate + L-Glutamate <=> L-Glutamine + 5-Phospho-alpha-D-ribose 1-diphosphate + H2O (R01072, EC 2.4.2.14). Catalysed by amidophosphoribosyltransferase: SOLI23_16350.
* L-Leucine <=> 4-Methyl-2-oxopentanoate. L-Leucine + H2O + NAD+ <=> 4-Methyl-2-oxopentanoate + Ammonia + NADH + H+ (R01088, EC 1.4.1.9). Catalysed by leucine dehydrogenase: SOLI23_10220.
* L-Leucine <=> 4-Methyl-2-oxopentanoate. L-Leucine + 2-Oxoglutarate <=> 4-Methyl-2-oxopentanoate + L-Glutamate (R01090, EC 2.6.1.42). Catalysed by branched-chain amino acid aminotransferase: SOLI23_04490.
* Butanoyl-CoA <=> Crotonoyl-CoA. Butanoyl-CoA + FAD <=> FADH2 + Crotonoyl-CoA (R01175, EC 1.3.8.1, 1.3.8.7). Catalysed by butyryl-CoA dehydrogenase: SOLI23_01410; acyl-CoA dehydrogenase: SOLI23_04310, SOLI23_05455, SOLI23_13735, SOLI23_15750, SOLI23_18385.
* beta-D-Glucose <=> beta-D-Glucose 6-phosphate. ATP + beta-D-Glucose <=> ADP + beta-D-Glucose 6-phosphate (R01600, EC 2.7.1.2). Catalysed by glucokinase: SOLI23_16170.
* Apo-[acyl-carrier protein] <=> Acyl-carrier protein. CoA + Apo-[acyl-carrier protein] <=> Adenosine 3',5'-bisphosphate + Acyl-carrier protein (R01625, EC 2.7.8.7). Catalysed by holo-[acyl-carrier protein] synthase: SOLI23_16740.
* alpha-D-Glucose <=> alpha-D-Glucose 6-phosphate. ATP + alpha-D-Glucose <=> ADP + alpha-D-Glucose 6-phosphate (R01786, EC 2.7.1.2). Catalysed by glucokinase: SOLI23_16170.
* N-Acetylornithine <=> N-Acetyl-L-glutamate 5-semialdehyde. N-Acetylornithine + 2-Oxoglutarate <=> N-Acetyl-L-glutamate 5-semialdehyde + L-Glutamate (R02283, EC 2.6.1.11). Catalysed by acetylornithine/N-succinyldiaminopimelate aminotransferase: SOLI23_12520.
* N6-Acetyl-LL-2,6-diaminoheptanedioate <=> LL-2,6-Diaminoheptanedioate. N6-Acetyl-LL-2,6-diaminoheptanedioate + H2O <=> Acetate + LL-2,6-Diaminoheptanedioate (R02733, EC 3.5.1.47). Catalysed by N-acetyldiaminopimelate deacetylase: SOLI23_02715.
* (R,R)-Butane-2,3-diol <=> (R)-Acetoin. (R,R)-Butane-2,3-diol + NAD+ <=> (R)-Acetoin + NADH + H+ (R02946, EC 1.1.1.4). Catalysed by meso-butanediol dehydrogenase / (S,S)-butanediol dehydrogenase / diacetyl reductase: SOLI23_01065.
* (S)-3-Hydroxybutanoyl-CoA <=> Crotonoyl-CoA. (S)-3-Hydroxybutanoyl-CoA <=> Crotonoyl-CoA + H2O (R03026, EC 4.2.1.150). Catalysed by short-chain-enoyl-CoA hydratase: SOLI23_05515, SOLI23_13795, SOLI23_15075, SOLI23_18380.
* (S)-2-Methylbutanoyl-CoA <=> 2-Methylbut-2-enoyl-CoA. (S)-2-Methylbutanoyl-CoA + Acceptor <=> 2-Methylbut-2-enoyl-CoA + Reduced acceptor (R03172, EC 1.3.8.1, 1.3.8.7). Catalysed by butyryl-CoA dehydrogenase: SOLI23_01410; acyl-CoA dehydrogenase: SOLI23_04310, SOLI23_05455, SOLI23_13735, SOLI23_15750, SOLI23_18385.
* Links (S)-2-Methylbutanoyl-CoA and CoA. (S)-2-Methylbutanoyl-CoA + Enzyme N6-(dihydrolipoyl)lysine <=> CoA + [Dihydrolipoyllysine-residue (2-methylpropanoyl)transferase] S-(2-methylbutanoyl)dihydrolipoyllysine (R03174, EC 2.3.1.168). Catalysed by 2-oxoisovalerate dehydrogenase E2 component (dihydrolipoyl transacylase): SOLI23_10200.
* (S,S)-Butane-2,3-diol <=> (S)-Acetoin. (S,S)-Butane-2,3-diol + NAD+ <=> (S)-Acetoin + NADH + H+ (R03707, EC 1.1.1.76). Catalysed by meso-butanediol dehydrogenase / (S,S)-butanediol dehydrogenase / diacetyl reductase: SOLI23_01065.
* 5-Phosphoribosylamine <=> 5'-Phosphoribosylglycinamide. ATP + 5-Phosphoribosylamine + Glycine <=> ADP + Orthophosphate + 5'-Phosphoribosylglycinamide (R04144, EC 6.3.4.13). Catalysed by phosphoribosylamine---glycine ligase: SOLI23_16330.
* 5'-Phosphoribosylglycinamide <=> 5'-Phosphoribosyl-N-formylglycinamide. 10-Formyltetrahydrofolate + 5'-Phosphoribosylglycinamide <=> Tetrahydrofolate + 5'-Phosphoribosyl-N-formylglycinamide (R04325, EC 2.1.2.2). Catalysed by phosphoribosylglycinamide formyltransferase 1: SOLI23_16340.
* 5'-Phosphoribosyl-N-formylglycinamide <=> 2-(Formamido)-N1-(5'-phosphoribosyl)acetamidine. ATP + 5'-Phosphoribosyl-N-formylglycinamide + L-Glutamine + H2O <=> ADP + Orthophosphate + 2-(Formamido)-N1-(5'-phosphoribosyl)acetamidine + L-Glutamate (R04463, EC 6.3.5.3). Catalysed by phosphoribosylformylglycinamidine synthase subunit PurS: SOLI23_16365; phosphoribosylformylglycinamidine synthase subunit PurQ / glutaminase: SOLI23_16360; phosphoribosylformylglycinamidine synthase subunit PurL: SOLI23_16355.
* 2-(Formamido)-N1-(5'-phosphoribosyl)acetamidine <=> Aminoimidazole ribotide. ATP + 2-(Formamido)-N1-(5'-phosphoribosyl)acetamidine <=> ADP + Orthophosphate + Aminoimidazole ribotide (R04208, EC 6.3.3.1). Catalysed by phosphoribosylformylglycinamidine cyclo-ligase: SOLI23_16345.
* Aminoimidazole ribotide <=> 5-Carboxyamino-1-(5-phospho-D-ribosyl)imidazole. ATP + Aminoimidazole ribotide + HCO3- <=> ADP + Orthophosphate + 5-Carboxyamino-1-(5-phospho-D-ribosyl)imidazole (R07404, EC 6.3.4.18). Catalysed by 5-(carboxyamino)imidazole ribonucleotide synthase: SOLI23_16380.
* 5-Carboxyamino-1-(5-phospho-D-ribosyl)imidazole <=> 1-(5-Phospho-D-ribosyl)-5-amino-4-imidazolecarboxylate (R07405, EC 5.4.99.18). Catalysed by 5-(carboxyamino)imidazole ribonucleotide mutase: SOLI23_16385.
* 1-(5-Phospho-D-ribosyl)-5-amino-4-imidazolecarboxylate <=> 1-(5'-Phosphoribosyl)-5-amino-4-(N-succinocarboxamide)-imidazole. ATP + 1-(5-Phospho-D-ribosyl)-5-amino-4-imidazolecarboxylate + L-Aspartate <=> ADP + Orthophosphate + 1-(5'-Phosphoribosyl)-5-amino-4-(N-succinocarboxamide)-imidazole (R04591, EC 6.3.2.6). Catalysed by phosphoribosylaminoimidazole-succinocarboxamide synthase: SOLI23_05400, SOLI23_16370.
* 1-(5'-Phosphoribosyl)-5-amino-4-(N-succinocarboxamide)-imidazole <=> 1-(5'-Phosphoribosyl)-5-amino-4-imidazolecarboxamide. 1-(5'-Phosphoribosyl)-5-amino-4-(N-succinocarboxamide)-imidazole <=> Fumarate + 1-(5'-Phosphoribosyl)-5-amino-4-imidazolecarboxamide (R04559, EC 4.3.2.2). Catalysed by adenylosuccinate lyase: SOLI23_16375.
* 1-(5'-Phosphoribosyl)-5-amino-4-imidazolecarboxamide <=> 1-(5'-Phosphoribosyl)-5-formamido-4-imidazolecarboxamide. 10-Formyltetrahydrofolate + 1-(5'-Phosphoribosyl)-5-amino-4-imidazolecarboxamide <=> Tetrahydrofolate + 1-(5'-Phosphoribosyl)-5-formamido-4-imidazolecarboxamide (R04560, EC 2.1.2.3). Catalysed by phosphoribosylaminoimidazolecarboxamide formyltransferase / IMP cyclohydrolase: purH.
* 2-Octaprenyl-6-methoxy-1,4-benzoquinone <=> 2-Octaprenyl-3-methyl-6-methoxy-1,4-benzoquinone. 2-Octaprenyl-6-methoxy-1,4-benzoquinone + S-Adenosyl-L-methionine <=> 2-Octaprenyl-3-methyl-6-methoxy-1,4-benzoquinone + S-Adenosyl-L-homocysteine (R04990). Catalysed by demethylmenaquinone methyltransferase / 2-methoxy-6-polyprenyl-1,4-benzoquinol methylase: SOLI23_04990.
* meso-2,3-Butanediol <=> (R)-Acetoin. meso-2,3-Butanediol + NAD+ <=> (R)-Acetoin + NADH + H+ (R10505, EC 1.1.1.-). Catalysed by meso-butanediol dehydrogenase / (S,S)-butanediol dehydrogenase / diacetyl reductase: SOLI23_01065.
* D-Fructose <=> D-Fructose 6-phosphate. ATP + D-Fructose <=> ADP + D-Fructose 6-phosphate (R00760, EC 2.7.1.4). Catalysed by fructokinase: SOLI23_00280, SOLI23_19025.
* (S)-3-Methyl-2-oxopentanoic acid + Enzyme N6-(lipoyl)lysine <=> [Dihydrolipoyllysine-residue (2-methylpropanoyl)transferase] S-(2-methylbutanoyl)dihydrolipoyllysine + CO2 (R04225, EC 1.2.4.4). Catalysed by 2-oxoisovalerate dehydrogenase E1 component subunit alpha: SOLI23_10210; 2-oxoisovalerate dehydrogenase E1 component subunit beta: SOLI23_10205.
* Enzyme N6-(dihydrolipoyl)lysine + NAD+ <=> Enzyme N6-(lipoyl)lysine + NADH + H+ (R07618, EC 1.8.1.4). Catalysed by dihydrolipoyl dehydrogenase: SOLI23_02810, SOLI23_05145, SOLI23_10215.

Other genes on the map
* SOLI23_00045: nitric oxide synthase [K00491; EC 1.14.14.47]
* SOLI23_03385: phosphate acyltransferase [K03621; EC 2.3.1.274]

This pathway is Biosynthesis of secondary metabolites - Solibacillus silvestris DSM 12223.
KEGG pathway ssil01110

Modules complete in this genome
* Lysine biosynthesis, DAP aminotransferase pathway, aspartate => lysine (M00527)
* Valine/isoleucine biosynthesis, pyruvate => valine / 2-oxobutanoate => isoleucine (M00019)
* Cysteine biosynthesis, serine => cysteine (M00021)
* Shikimate pathway, phosphoenolpyruvate + erythrose-4P => chorismate (M00022)
* Tryptophan biosynthesis, chorismate => tryptophan (M00023)
* Riboflavin biosynthesis, plants and bacteria, GTP => riboflavin/FMN/FAD (M00125)
* Histidine biosynthesis, PRPP => histidine (M00026)
* Glyoxylate cycle (M00012)
* Pantothenate biosynthesis, valine/L-aspartate => pantothenate (M00119)
* Threonine biosynthesis, aspartate => homoserine => threonine (M00018)
* Leucine biosynthesis, 2-oxoisovalerate => 2-oxoisocaproate (M00432)
* Siroheme biosynthesis, glutamyl-tRNA => siroheme (M00846)

Related pathways
* Glycolysis / Gluconeogenesis; Citrate cycle (TCA cycle); Pentose phosphate pathway; Ascorbate and aldarate metabolism; Steroid biosynthesis; Ubiquinone and other terpenoid-quinone biosynthesis; Arginine biosynthesis; Purine metabolism; Alanine, aspartate and glutamate metabolism; Glycine, serine and threonine metabolism; Monobactam biosynthesis; Cysteine and methionine metabolism; Valine, leucine and isoleucine degradation; Valine, leucine and isoleucine biosynthesis; Lysine biosynthesis; Penicillin and cephalosporin biosynthesis; Carbapenem biosynthesis; Histidine metabolism; Tryptophan metabolism; Phenylalanine, tyrosine and tryptophan biosynthesis; Novobiocin biosynthesis; Cyanoamino acid metabolism; Starch and sucrose metabolism; Streptomycin biosynthesis; Glycerophospholipid metabolism; alpha-Linolenic acid metabolism; Glyoxylate and dicarboxylate metabolism; Butanoate metabolism; Riboflavin metabolism; Pantothenate and CoA biosynthesis; Porphyrin metabolism; Terpenoid backbone biosynthesis; Carotenoid biosynthesis; Sesquiterpenoid and triterpenoid biosynthesis; Biosynthesis of various plant secondary metabolites; Biosynthesis of siderophore group nonribosomal peptides
